One subsystem of target_model_Cluster34_linaridin_t1pks (kaist-sbml/gem), a genome-scale metabolic model of an organism or community that the file does not name: 5 reactions.

reaction | equation | compartment | EC | gene rule | PMID
glycerol-3-phosphate cytidylyltransferase | CTP + Glycerol 3-phosphate + H+ => CDPglycerol + Diphosphate | cytoplasm | 2.7.7.39 | - | -
glycerol teichoic acid synthesis (no sub, n=25) | N-Acetyl-D-glucosamine + UDP-N-acetyl-D-mannosamine + 25 CDPglycerol => 26 H+ + glycerol teichoic acid (n=25), unlinked, unsubstituted + UDP + 25 CMP | cytoplasm | - | - | -
glycerol techoic acid synthesis (D-ala, n=25) | N-Acetyl-D-glucosamine + 25 ATP + UDP-N-acetyl-D-mannosamine + 25 D-Alanine + 25 CDPglycerol => 26 H+ + glycerol teichoic acid (n=25), unlinked, D-ala substituted + 25 Diphosphate + 25 AMP + 25 CMP + UDP | cytoplasm | - | - | -
glycerol teichoic acid synthesis (n=25, glucose sub) | N-Acetyl-D-glucosamine + UDP-N-acetyl-D-mannosamine + 25 UDPglucose + 25 CDPglycerol => glycerol teichoic acid (n=25), unlinked, glucose substituted + 51 H+ + 26 UDP + 25 CMP | cytoplasm | - | - | -
Tag O reaction for initiation of teichoic acid | 2 H2O + UDP-N-acetyl-D-glucosamine => 2 H+ + N-Acetyl-D-glucosamine + Phosphate + UMP | cytoplasm | - | - | -

Subsystem: Teichoic Acid Biosynthesis